dimethyl sulfide biosynthesis from methionine in an organism or community that the file does not name
Subsystem of GCA_029023785.1 (dienerlab/2026_strain_course), a genome-scale metabolic model of an organism or community that the file does not name. It holds 4 reactions and 3 genes.

1. L-methionine methanethiol-lyase (deaminating;2-oxobutanoate-forming), EC 4.4.1.11
   H2O + L-Methionine -> NH3 + MTTL + 2-Oxobutyrate  (cytosol)
   Genes: CP118955_1_406

2. Selenomethionine methanethiol-lyase (deaminating), EC 4.4.1.1
   H2O + Selenomethionine <-> NH3 + 2-Oxobutyrate + Methaneselenol  (cytosol)
   Genes: CP118955_1_1339 or CP118955_1_1897 or CP118955_1_406

3. L-methionine methanethiol-lyase, EC 4.4.1.11
   L-Methionine <-> MTTL + 2-Aminobut-2-enoate  (cytosol)
   Genes: CP118955_1_406

4. 2-Aminobut-2-enoate aminohydrolase (spontaneous), EC 4.4.1.1
   H2O + 2-Aminobut-2-enoate -> NH3 + 2-Oxobutyrate  (cytosol)
   Genes: CP118955_1_1339 or CP118955_1_1897 or CP118955_1_406

Genes: CP118955_1_406, CP118955_1_1339, CP118955_1_1897